B_wexlerae (DriesClose/Validation-PaRMMoSaHN): dTDP-N-acetylthomosamine biosynthesis
Organism: an organism or community that the file does not name
3 reactions and 2 genes.

reaction | equation | compartment | EC | gene rule | PMID
rxn01675_c0: dTTP:alpha-D-glucose-1-phosphate thymidylyltransferase | Glucose-1-phosphate + TTP <-> PPi + dTDPglucose | cytosol | 2.7.7.24 | KMAKEL_01395 | -
rxn01997_c0: dTDPglucose 4,6-hydro-lyase | dTDPglucose -> H2O + dTDP-4-oxo-6-deoxy-D-glucose | cytosol | 4.2.1.46 | KMAKEL_01400 | -
rxn03066_c0: dTDP-4-amino-4,6-dideoxy-D-galactose:2-oxoglutarate aminotransferase | 2-Oxoglutarate + dTDP-4-amino-4,6-dideoxy-D-galactose <-> L-Glutamate + dTDP-4-oxo-6-deoxy-D-glucose | cytosol | 2.6.1.59 | - | -

Genes: KMAKEL_01395, KMAKEL_01400